BIFADO (epalanques/MSBHH): Folate
Organism: an organism or community that the file does not name
16 reactions and 12 genes.

- ATP_C10H16N5O13P3 + 5-Formyltetrahydrofolate_C20H23N7O7 ⇌ ADP_C10H15N5O10P2 + Phosphate_H3O4P + 5,10-Methenyltetrahydrofolate_C20H21N7O6 in the cytosol. 5-formyltetrahydrofolate cyclo-ligase, encoded by BIFADO_00533.
- ATP_C10H16N5O13P3 + Formate_CH2O2 + 5,6,7,8-Tetrahydrofolate_C19H23N7O6 ⇌ ADP_C10H15N5O10P2 + Phosphate_H3O4P + 10-Formyltetrahydrofolate_C20H23N7O7 in the cytosol. formate-tetrahydrofolate ligase (EC 6.3.4.3), encoded by BIFADO_00373.
- H+ + 10-Formyltetrahydrofolate_C20H23N7O7 ⇌ H2O_H2O + 5,10-Methenyltetrahydrofolate_C20H21N7O6 in the cytosol. methenyltetrahydrofolate cyclohydrolase (EC 3.5.4.9), encoded by BIFADO_01349.
- NADPH_C21H30N7O17P3 + 5,10-Methenyltetrahydrofolate_C20H21N7O6 ⇌ NADP+_C21H28N7O17P3 + 5,10-Methylenetetrahydrofolate_C20H23N7O6 in the cytosol. methylenetetrahydrofolate dehydrogenase (NADP) (EC 1.5.1.5), encoded by BIFADO_01349.
- H+ + NADPH_C21H30N7O17P3 + 7,8-Dihydrofolate_C19H21N7O6 ⇌ NADP+_C21H28N7O17P3 + 5,6,7,8-Tetrahydrofolate_C19H23N7O6 in the cytosol. dihydrofolate reductase (EC 1.5.1.3), encoded by BIFADO_00652.
- 2 H+ + NADH_C21H29N7O14P2 + 5,10-Methylenetetrahydrofolate_C20H23N7O6 → NAD+_C21H27N7O14P2 + 5-Methyltetrahydrofolate_C20H25N7O6 in the cytosol. 5,10-methylenetetrahydrofolate reductase (NADH) (EC 1.5.1.20), encoded by BIFADO_01249.
- H2O_H2O + Dihydroneopterin monophosphate_C9H14N5O7P → Phosphate_H3O4P + Dihydroneopterin_C9H13N5O4 in the cytosol. Dihydroneopterin monophosphate dephosphorylase (EC 3.1.3.1), encoded by BIFADO_02465.
- Dihydroneopterin_C9H13N5O4 → Glycolaldehyde_C2H4O2 + 6-hydroxymethyl dihydropterin_C7H9N5O2 in the cytosol. dihydroneopterin aldolase (EC 4.1.2.25), encoded by BIFADO_00671.
- ATP_C10H16N5O13P3 + 6-hydroxymethyl dihydropterin_C7H9N5O2 → H+ + AMP_C10H14N5O7P + 6-hydroxymethyl-dihydropterin pyrophosphate_C7H8N5O8P2 in the cytosol. 6-hydroxymethyl-dihydropterin pyrophosphokinase (EC 2.7.6.3), encoded by BIFADO_00671.
- 4-Aminobenzoate_C7H6NO2 + 6-hydroxymethyl-dihydropterin pyrophosphate_C7H8N5O8P2 → Diphosphate_H4O7P2 + Dihydropteroate_C14H14N6O3 in the cytosol. dihydropteroate synthase (EC 2.5.1.15), encoded by BIFADO_00670.
- 2-Amino-4-hydroxy-6-(erythro-1,2,3-trihydroxypropyl)dihydropteridine triphosphate_C9H16N5O13P3 ⇌ H+ + Diphosphate_H4O7P2 + Dihydroneopterin monophosphate_C9H14N5O7P in the cytosol. Dihydroneopterin triphosphate pyrophosphatase (EC 3.6.1.67), no gene assigned.
- ATP_C10H16N5O13P3 + L-Glutamate_C5H9NO4 + Dihydropteroate_C14H14N6O3 → ADP_C10H15N5O10P2 + H+ + Phosphate_H3O4P + 7,8-Dihydrofolate_C19H21N7O6 in the cytosol. dihydrofolate synthase (EC 6.3.2.12), encoded by BIFADO_02187.
- ATP_C10H16N5O13P3 + L-Glutamate_C5H9NO4 + Dihydropteroate_C14H14N6O3 → ADP_C10H15N5O10P2 + H+ + Phosphate_H3O4P + 7,8-Dihydrofolate_C19H21N7O6 in the cytosol. dihydrofolate synthase (EC 6.3.2.17), encoded by BIFADO_02187.
- H2O_H2O + GTP_C10H16N5O14P3 → H+ + Formate_CH2O2 + 2-Amino-4-hydroxy-6-(erythro-1,2,3-trihydroxypropyl)dihydropteridine triphosphate_C9H16N5O13P3 in the cytosol. GTP cyclohydrolase I (EC 3.5.4.16), encoded by BIFADO_00669.
- L-Glutamine_C5H10N2O3 + chorismate_C10H10O6 → L-Glutamate_C5H9NO4 + 4-amino-4-deoxychorismate_C10H10NO5 in the cytosol. 4-amino-4-deoxychorismate synthase (EC 2.6.1.85), encoded by BIFADO_00198.
- 4-amino-4-deoxychorismate_C10H10NO5 → H+ + Pyruvate_C3H4O3 + 4-Aminobenzoate_C7H6NO2 in the cytosol. 4-aminobenzoate synthase (EC 4.1.3.38), encoded by BIFADO_00244.

Genes: BIFADO_00533, BIFADO_01249, BIFADO_00373, BIFADO_01349, BIFADO_00652, BIFADO_02187, BIFADO_00670, BIFADO_00244, BIFADO_00198, BIFADO_00671, BIFADO_02465, BIFADO_00669